One subsystem of Bacillus subtilis subsp. subtilis str. 168 SEED model (ModelSEED/ProjectNotebooks), a genome-scale metabolic model of Bacillus subtilis subsp. subtilis str. 168: 21 reactions and 17 genes.

1. 5-methyltetrahydrofolate:NAD+ oxidoreductase, EC 1.5.1.20
   NAD + 5-Methyltetrahydrofolate <=> NADH + H+ + 5-10-Methylenetetrahydrofolate  (cytosol)
   Genes: peg.1101

2. 5-methyltetrahydrofolate:NADP+ oxidoreductase, EC 1.5.1.20
   NADP + 5-Methyltetrahydrofolate <=> NADPH + H+ + 5-10-Methylenetetrahydrofolate  (cytosol)
   Genes: peg.1101

3. L-Homoserine:NADP+ oxidoreductase, EC 1.1.1.3
   NADP + L-Homoserine <=> NADPH + H+ + L-Aspartate4-semialdehyde  (cytosol)
   Genes: peg.3232

4. serine O-acetyltransferase, EC 2.3.1.30
   Acetyl-CoA + L-Serine => CoA + O-Acetyl-L-serine  (cytosol)
   Genes: peg.93

5. O3-Acetyl-L-serine acetate-lyase (adding hydrogen sulfide), EC 2.5.1.47
   H2S + O-Acetyl-L-serine => Acetate + H+ + L-Cysteine  (cytosol)
   Genes: (peg.3000) or (peg.73)

6. O-Acetyl-L-homoserine succinate-lyase (adding cysteine), EC 2.5.1.49
   L-Cysteine + O-Acetyl-L-homoserine <=> Acetate + H+ + Cystathionine  (cytosol)
   Genes: peg.1188

7. cysteine synthase (Thiosulfate), EC 4.2.99.8
   H2S2O3 + O-Acetyl-L-serine + trdrd <=> Acetate + Sulfite + L-Cysteine + trdox  (cytosol)
   Genes: (peg.3000) or (peg.73)

8. L-Cysteine L-homocysteine-lyase (deaminating), EC 4.4.1.1
   H2O + L-Cysteine => NH3 + Pyruvate + H2S  (cytosol)
   Genes: (peg.1189) or (peg.2728)

9. O-Succinyl-L-homoserine succinate-lyase (adding cysteine), EC 2.5.1.48
   Succinate + H+ + Cystathionine <=> L-Cysteine + O-Succinyl-L-homoserine  (cytosol)
   Genes: peg.1188

10. O-Succinyl-L-homoserine succinate-lyase (adding cysteine), EC 2.5.1.48
   H2O + O-Succinyl-L-homoserine => NH3 + Succinate + H+ + 2-Oxobutyrate  (cytosol)
   Genes: peg.1188

11. L-Cystathionine Lysteine-lyase (deaminating), EC 4.4.1.1
   H2O + Cystathionine => NH3 + L-Cysteine + 2-Oxobutyrate  (cytosol)
   Genes: peg.2728

12. Cystathionine L-homocysteine-lyase (deaminating), EC 4.4.1.8
   H2O + Cystathionine => NH3 + Pyruvate + Homocysteine  (cytosol)
   Genes: peg.1189

13. 5-Methyltetrahydropteroyltri-L-glutamate:L-homocysteine, EC 2.1.1.14
   Homocysteine + 5-Methyltetrahydropteroyltri-L-glutamate <=> L-Methionine + Tetrahydropteroyltri-L-glutamate  (cytosol)
   Genes: peg.1320

14. ATP:L-methione S-adenosyltransferase, EC 2.5.1.6
   H2O + ATP + L-Methionine => Phosphate + PPi + S-Adenosyl-L-methionine  (cytosol)
   Genes: peg.3058

15. S-Adenosyl-L-methionine:DNA (cytosine-5-)-methyltransferase, EC 2.1.1.37
   S-Adenosyl-L-methionine + DNA cytosine => S-Adenosyl-homocysteine + H+ + DNA 5-methylcytosine  (cytosol)
   Genes: peg.2731

16. S-Adenosyl-L-homocysteine homocysteinylribohydrolase, EC 3.2.2.9
   H2O + S-Adenosyl-homocysteine <=> Adenine + S-Ribosylhomocysteine  (cytosol)
   Genes: peg.2730

17. S-(5-deoxy-D-ribos-5-yl)-L-homocysteine homocysteine-lyase, EC 4.4.1.21
   S-Ribosylhomocysteine <=> Homocysteine + 4-5-dihydroxy-2-3-pentanedione  (cytosol)
   Genes: peg.3070

18. L-Serine hydro-lyase (adding homocysteine), EC 4.2.1.22
   L-Serine + Homocysteine <=> H2O + Cystathionine  (cytosol)
   Genes: peg.2729

19. S-Adenosyl-L-methionine:L-homocysteine S-methyltransferase, EC 2.1.1.10
   S-Adenosyl-L-methionine + Homocysteine => S-Adenosyl-homocysteine + L-Methionine + H+  (cytosol)
   Genes: peg.242

20. ATP:L-homoserine O-phosphotransferase, EC 2.7.1.39
   ATP + L-Homoserine <=> ADP + O-Phospho-L-homoserine  (cytosol)
   Genes: peg.3230

21. Succinyl-CoA:L-homoserine O-succinyltransferase, EC 2.3.1.46
   Succinyl-CoA + L-Homoserine => CoA + O-Succinyl-L-homoserine  (cytosol)
   Genes: peg.2197

Subsystem: Methionine Biosynthesis